MAG1 (Sahak212/metabolic_models): LWP-GS
Organism: an organism or community that the file does not name
12 reactions and 10 genes.

1. 5,10-methylenetetrahydrofolate:NADP+ oxidoreductase, EC 1.5.1.5
   NADP + 5-10-Methylenetetrahydrofolate <-> NADPH + 5-10-Methenyltetrahydrofolate  (cytosol)
   Genes: gnl_Prokka_MAG1_2_228154_228963
   KEGG R01220; MetaNetX MNXR101749

2. 5,10-Methenyltetrahydrofolate 5-hydrolase(decyclizing), EC 3.5.4.9
   H2O + 5-10-Methenyltetrahydrofolate <-> H+ + 10-Formyltetrahydrofolate  (cytosol)
   Genes: gnl_Prokka_MAG1_2_228154_228963
   KEGG R01655; MetaNetX MNXR101748

3. 5-methyltetrahydrofolate:NADP+ oxidoreductase, EC 1.5.1.20, 1.1.1.171
   H+ + NADPH + 5-10-Methylenetetrahydrofolate -> NADP + 5-Methyltetrahydrofolate  (cytosol)
   KEGG R01224; MetaNetX MNXR101752

4. 5-Methyltetrahydrofolate:Corrinoid Co-methyltransferase, EC 2.1.1.258
   H+ + 5-Methyltetrahydrofolate + Corrinoid <-> Tetrahydrofolate + Methylcorrinoid  (cytosol)
   Genes: gnl_Prokka_MAG1_2_1433913_1435334
   MetaNetX MNXR107429

5. Formate:tetrahydrofolate ligase (ADP-forming), EC 6.3.4.3
   ATP + Formate + Tetrahydrofolate -> ADP + Phosphate + 10-Formyltetrahydrofolate  (cytosol)
   KEGG R00943; MetaNetX MNXR99672

6. acetyl-CoA:corrinoid protein O-acetyltransferase, EC 2.3.1.169
   2 H+ + Acetyl-CoA + Corrinoid <-> CoA + Methylcorrinoid + CO  (cytosol)
   Genes: gnl_Prokka_MAG1_2_2046499_2047707
   KEGG R08433; MetaNetX MNXR111978

7. carbon-monoxide,water:ferredoxin oxidoreductase, EC 1.2.7.4
   H2O + 2 Oxidizedferredoxin + CO <-> 3 H+ + CO2 + 2 Reducedferredoxin  (cytosol)
   Genes: gnl_Prokka_MAG1_2_2334607_2332718
   KEGG R07157; MetaNetX MNXR110856

8. 5-methyltetrahydrofolate:ferredoxin oxidoreductase, EC 1.5.7.1
   2 H+ + 5-10-Methylenetetrahydrofolate + 2 Reducedferredoxin -> 5-Methyltetrahydrofolate + 2 Oxidizedferredoxin  (cytosol)

9. formate dehydrogenase (ferredoxin), EC 1.17.99.7
   H+ + CO2 + 2 Reducedferredoxin -> Formate + 2 Oxidizedferredoxin  (cytosol)
   Genes: (gnl_Prokka_MAG1_2_1013655_1012354 or gnl_Prokka_MAG1_2_1949046_1947835 or gnl_Prokka_MAG1_2_212011_213282 or gnl_Prokka_MAG1_2_1095516_1094248) and (gnl_Prokka_MAG1_2_2037663_2039717 or gnl_Prokka_MAG1_2_1997990_2000023)

10. formate dehydrogenase (hydrogenase), EC 1.17.99.7
   H+ + Formate -> CO2 + H2  (cytosol)
   Genes: (gnl_Prokka_MAG1_2_1013655_1012354 or gnl_Prokka_MAG1_2_1949046_1947835 or gnl_Prokka_MAG1_2_212011_213282 or gnl_Prokka_MAG1_2_1095516_1094248) and (gnl_Prokka_MAG1_2_2037663_2039717 or gnl_Prokka_MAG1_2_1997990_2000023)

11. 5-methyltetrahydrofolate:NAD+ oxidoreductase, EC 1.5.1.20, 1.1.1.171
   H+ + NADH + 5-10-Methylenetetrahydrofolate -> NAD + 5-Methyltetrahydrofolate  (cytosol)
   KEGG R07168; MetaNetX MNXR101751

12. carbon monoxide dehydrogenase/acetyl-CoA synthase (CODH/ACS), EC 1.2.7.4
   H+ + Acetyl-CoA + H4MPT -> CoA + 5-Methyl-H4MPT + CO  (cytosol)
   Genes: gnl_Prokka_MAG1_2_2334607_2332718 or gnl_Prokka_MAG1_2_2046499_2047707